Streptomycin biosynthesis in Latilactobacillus sakei subsp. carnosus DSM 15831
Subsystem of Lactobacillus sakei subsp. carnosus DSM 15831 (Tjmoutinho/Lactobacillus), a genome-scale metabolic model of Latilactobacillus sakei subsp. carnosus DSM 15831. It holds 7 reactions and 9 genes.
The model file names no subsystems; reactions are grouped by the subsystem or pathway that their identifiers have in BiGG, VMH, KEGG or MetaCyc, so a group may be only a fragment of its pathway.

1. dTTP:alpha-D-glucose-1-phosphate thymidylyltransferase (rxn01675_c), EC 2.7.7.24
   Glucose-1-phosphate + TTP <-> PPi + dTDPglucose  (cytosol)
   Genes: 525363_._3_._peg_._859

2. dTDPglucose 4,6-hydro-lyase (rxn01997_c), EC 4.2.1.46
   dTDPglucose -> H2O + dTDP-4-oxo-6-deoxy-D-glucose  (cytosol)
   Genes: 525363_._3_._peg_._861 or 525363_._3_._peg_._875 or 525363_._3_._peg_._876

3. dTDP-4-dehydro-6-deoxy-D-glucose 3,5-epimerase (rxn02000_c), EC 5.1.3.13
   dTDP-4-oxo-6-deoxy-D-glucose <-> dTDP-4-oxo-L-rhamnose  (cytosol)
   Genes: 525363_._3_._peg_._860

4. dTDP-6-deoxy-L-mannose:NADP+ 4-oxidoreductase (rxn02003_c), EC 1.1.1.133
   NADP + dTDP-rhamnose <-> NADPH + H+ + dTDP-4-oxo-L-rhamnose  (cytosol)
   Genes: 525363_._3_._peg_._862 or 525363_._3_._peg_._862

5. 1D-myo-Inositol 3-phosphate phosphohydrolase (rxn00883_c), EC 3.1.3.25
   H2O + Inositol 3-phosphate -> Phosphate + L-Inositol  (cytosol)
   Genes: 525363_._3_._peg_._68

6. ATP:streptomycin 6-phosphotransferase (rxn01593_c), EC 2.7.1.72
   ATP + Streptomycin <-> ADP + Streptomycin 6-phosphate  (cytosol)
   Genes: 525363_._3_._peg_._1612

7. ATP:D-glucose 6-phosphotransferase (rxn00216_c), EC 2.7.1.1, 2.7.1.2
   ATP + D-Glucose <-> ADP + H+ + D-glucose-6-phosphate  (cytosol)
   Genes: 525363_._3_._peg_._1830

Genes: 525363_._3_._peg_._860, 525363_._3_._peg_._861, 525363_._3_._peg_._875, 525363_._3_._peg_._876, 525363_._3_._peg_._859, 525363_._3_._peg_._68, 525363_._3_._peg_._1612, 525363_._3_._peg_._1830, 525363_._3_._peg_._862